# Integrated stress response (ISR) signaling pathway - Dyella sp. M7H15-1
KEGG pathway dye04156
Organism: Dyella sp. M7H15-1 (Prokaryotes > Bacteria > other Gammaproteobacteria > Dyella)
Derived from the reference map by orthology, which does not show that the pathway is active here.
Class: Cellular Processes > Cell growth and death

Genes
  htpG (EO087_03940): molecular chaperone HtpG [K04079]
  EO087_07580: tRNA-Met [K14230]
  EO087_08595: tRNA-Met [K14230]
  EO087_12415: tRNA-Met [K14230]
  dnaK (EO087_04480): molecular chaperone DnaK [K04043]
  groL (EO087_09350): chaperonin GroEL [K04077; EC 5.6.1.7]
